1-acyl-sn-glycerol-3-phosphate acyltransferase alpha (gene AGPAT1, UniProt Q99943, HMDBP01581, locus 6p21.3); also called 1-AGP acyltransferase 1, 1-AGPAT 1, 1-acylglycerol-3-phosphate O-acyltransferase 1, LPAAT-alpha, Lysophosphatidic acid acyltransferase alpha, Protein G15 (part 78 of 96)

Organism: Homo sapiens

Pathways:
De Novo Triacylglycerol Biosynthesis TG(8:0/a-25:0/a-17:0) (SMP37502); De Novo Triacylglycerol Biosynthesis TG(8:0/a-25:0/a-21:0) (SMP37503); De Novo Triacylglycerol Biosynthesis TG(8:0/a-25:0/a-25:0) (SMP37504); De Novo Triacylglycerol Biosynthesis TG(8:0/a-25:0/i-12:0) (SMP37505); De Novo Triacylglycerol Biosynthesis TG(8:0/a-25:0/i-13:0) (SMP37506); De Novo Triacylglycerol Biosynthesis TG(8:0/a-25:0/i-14:0) (SMP37507); De Novo Triacylglycerol Biosynthesis TG(8:0/a-25:0/i-15:0) (SMP37508); De Novo Triacylglycerol Biosynthesis TG(8:0/a-25:0/i-16:0) (SMP37509); De Novo Triacylglycerol Biosynthesis TG(8:0/a-25:0/i-17:0) (SMP37510); De Novo Triacylglycerol Biosynthesis TG(8:0/a-25:0/i-18:0) (SMP37511); De Novo Triacylglycerol Biosynthesis TG(8:0/a-25:0/i-19:0) (SMP37512); De Novo Triacylglycerol Biosynthesis TG(8:0/a-25:0/i-20:0) (SMP37513); De Novo Triacylglycerol Biosynthesis TG(8:0/a-25:0/i-21:0) (SMP37514); De Novo Triacylglycerol Biosynthesis TG(8:0/a-25:0/i-22:0) (SMP37515); De Novo Triacylglycerol Biosynthesis TG(8:0/a-25:0/i-24:0) (SMP37516); De Novo Triacylglycerol Biosynthesis TG(8:0/i-12:0/10:0) (SMP37517); De Novo Triacylglycerol Biosynthesis TG(8:0/i-12:0/12:0) (SMP37518); De Novo Triacylglycerol Biosynthesis TG(8:0/i-12:0/13:0) (SMP37519); De Novo Triacylglycerol Biosynthesis TG(8:0/i-12:0/14:0) (SMP37520); De Novo Triacylglycerol Biosynthesis TG(8:0/i-12:0/15:0) (SMP37521); De Novo Triacylglycerol Biosynthesis TG(8:0/i-12:0/16:0) (SMP37522); De Novo Triacylglycerol Biosynthesis TG(8:0/i-12:0/17:0) (SMP37523); De Novo Triacylglycerol Biosynthesis TG(8:0/i-12:0/18:0) (SMP37524); De Novo Triacylglycerol Biosynthesis TG(8:0/i-12:0/19:0) (SMP37525); De Novo Triacylglycerol Biosynthesis TG(8:0/i-12:0/20:0) (SMP37526); De Novo Triacylglycerol Biosynthesis TG(8:0/i-12:0/21:0) (SMP37527); De Novo Triacylglycerol Biosynthesis TG(8:0/i-12:0/22:0) (SMP37528); De Novo Triacylglycerol Biosynthesis TG(8:0/i-12:0/a-13:0) (SMP37529); De Novo Triacylglycerol Biosynthesis TG(8:0/i-12:0/a-15:0) (SMP37530); De Novo Triacylglycerol Biosynthesis TG(8:0/i-12:0/a-17:0) (SMP37531); De Novo Triacylglycerol Biosynthesis TG(8:0/i-12:0/a-21:0) (SMP37532); De Novo Triacylglycerol Biosynthesis TG(8:0/i-12:0/a-25:0) (SMP37533); De Novo Triacylglycerol Biosynthesis TG(8:0/i-12:0/i-12:0) (SMP37534); De Novo Triacylglycerol Biosynthesis TG(8:0/i-12:0/i-13:0) (SMP37535); De Novo Triacylglycerol Biosynthesis TG(8:0/i-12:0/i-14:0) (SMP37536); De Novo Triacylglycerol Biosynthesis TG(8:0/i-12:0/i-15:0) (SMP37537); De Novo Triacylglycerol Biosynthesis TG(8:0/i-12:0/i-16:0) (SMP37538); De Novo Triacylglycerol Biosynthesis TG(8:0/i-12:0/i-17:0) (SMP37539); De Novo Triacylglycerol Biosynthesis TG(8:0/i-12:0/i-18:0) (SMP37540); De Novo Triacylglycerol Biosynthesis TG(8:0/i-12:0/i-19:0) (SMP37541); De Novo Triacylglycerol Biosynthesis TG(8:0/i-12:0/i-20:0) (SMP37542); De Novo Triacylglycerol Biosynthesis TG(8:0/i-12:0/i-21:0) (SMP37543); De Novo Triacylglycerol Biosynthesis TG(8:0/i-12:0/i-22:0) (SMP37544); De Novo Triacylglycerol Biosynthesis TG(8:0/i-12:0/i-24:0) (SMP37545); De Novo Triacylglycerol Biosynthesis TG(8:0/i-13:0/10:0) (SMP37546); De Novo Triacylglycerol Biosynthesis TG(8:0/i-13:0/12:0) (SMP37547); De Novo Triacylglycerol Biosynthesis TG(8:0/i-13:0/13:0) (SMP37548); De Novo Triacylglycerol Biosynthesis TG(8:0/i-13:0/14:0) (SMP37549); De Novo Triacylglycerol Biosynthesis TG(8:0/i-13:0/15:0) (SMP37550); De Novo Triacylglycerol Biosynthesis TG(8:0/i-13:0/16:0) (SMP37551); De Novo Triacylglycerol Biosynthesis TG(8:0/i-13:0/17:0) (SMP37552); De Novo Triacylglycerol Biosynthesis TG(8:0/i-13:0/18:0) (SMP37553); De Novo Triacylglycerol Biosynthesis TG(8:0/i-13:0/19:0) (SMP37554); De Novo Triacylglycerol Biosynthesis TG(8:0/i-13:0/20:0) (SMP37555); De Novo Triacylglycerol Biosynthesis TG(8:0/i-13:0/21:0) (SMP37556); De Novo Triacylglycerol Biosynthesis TG(8:0/i-13:0/22:0) (SMP37557); De Novo Triacylglycerol Biosynthesis TG(8:0/i-13:0/a-13:0) (SMP37558); De Novo Triacylglycerol Biosynthesis TG(8:0/i-13:0/a-15:0) (SMP37559); De Novo Triacylglycerol Biosynthesis TG(8:0/i-13:0/a-17:0) (SMP37560); De Novo Triacylglycerol Biosynthesis TG(8:0/i-13:0/a-21:0) (SMP37561); De Novo Triacylglycerol Biosynthesis TG(8:0/i-13:0/a-25:0) (SMP37562); De Novo Triacylglycerol Biosynthesis TG(8:0/i-13:0/i-12:0) (SMP37563); De Novo Triacylglycerol Biosynthesis TG(8:0/i-13:0/i-13:0) (SMP37564); De Novo Triacylglycerol Biosynthesis TG(8:0/i-13:0/i-14:0) (SMP37565); De Novo Triacylglycerol Biosynthesis TG(8:0/i-13:0/i-15:0) (SMP37566); De Novo Triacylglycerol Biosynthesis TG(8:0/i-13:0/i-16:0) (SMP37567); De Novo Triacylglycerol Biosynthesis TG(8:0/i-13:0/i-17:0) (SMP37568); De Novo Triacylglycerol Biosynthesis TG(8:0/i-13:0/i-18:0) (SMP37569); De Novo Triacylglycerol Biosynthesis TG(8:0/i-13:0/i-19:0) (SMP37570); De Novo Triacylglycerol Biosynthesis TG(8:0/i-13:0/i-20:0) (SMP37571); De Novo Triacylglycerol Biosynthesis TG(8:0/i-13:0/i-21:0) (SMP37572); De Novo Triacylglycerol Biosynthesis TG(8:0/i-13:0/i-22:0) (SMP37573); De Novo Triacylglycerol Biosynthesis TG(8:0/i-13:0/i-24:0) (SMP37574); De Novo Triacylglycerol Biosynthesis TG(8:0/i-14:0/10:0) (SMP37575); De Novo Triacylglycerol Biosynthesis TG(8:0/i-14:0/12:0) (SMP37576); De Novo Triacylglycerol Biosynthesis TG(8:0/i-14:0/13:0) (SMP37577); De Novo Triacylglycerol Biosynthesis TG(8:0/i-14:0/14:0) (SMP37578); De Novo Triacylglycerol Biosynthesis TG(8:0/i-14:0/15:0) (SMP37579); De Novo Triacylglycerol Biosynthesis TG(8:0/i-14:0/16:0) (SMP37580); De Novo Triacylglycerol Biosynthesis TG(8:0/i-14:0/17:0) (SMP37581); De Novo Triacylglycerol Biosynthesis TG(8:0/i-14:0/18:0) (SMP37582); De Novo Triacylglycerol Biosynthesis TG(8:0/i-14:0/19:0) (SMP37583); De Novo Triacylglycerol Biosynthesis TG(8:0/i-14:0/20:0) (SMP37584); De Novo Triacylglycerol Biosynthesis TG(8:0/i-14:0/21:0) (SMP37585); De Novo Triacylglycerol Biosynthesis TG(8:0/i-14:0/22:0) (SMP37586); De Novo Triacylglycerol Biosynthesis TG(8:0/i-14:0/a-13:0) (SMP37587); De Novo Triacylglycerol Biosynthesis TG(8:0/i-14:0/a-15:0) (SMP37588); De Novo Triacylglycerol Biosynthesis TG(8:0/i-14:0/a-17:0) (SMP37589); De Novo Triacylglycerol Biosynthesis TG(8:0/i-14:0/a-21:0) (SMP37590); De Novo Triacylglycerol Biosynthesis TG(8:0/i-14:0/a-25:0) (SMP37591); De Novo Triacylglycerol Biosynthesis TG(8:0/i-14:0/i-12:0) (SMP37592); De Novo Triacylglycerol Biosynthesis TG(8:0/i-14:0/i-13:0) (SMP37593); De Novo Triacylglycerol Biosynthesis TG(8:0/i-14:0/i-14:0) (SMP37594); De Novo Triacylglycerol Biosynthesis TG(8:0/i-14:0/i-15:0) (SMP37595); De Novo Triacylglycerol Biosynthesis TG(8:0/i-14:0/i-16:0) (SMP37596); De Novo Triacylglycerol Biosynthesis TG(8:0/i-14:0/i-17:0) (SMP37597); De Novo Triacylglycerol Biosynthesis TG(8:0/i-14:0/i-18:0) (SMP37598); De Novo Triacylglycerol Biosynthesis TG(8:0/i-14:0/i-19:0) (SMP37599); De Novo Triacylglycerol Biosynthesis TG(8:0/i-14:0/i-20:0) (SMP37600); De Novo Triacylglycerol Biosynthesis TG(8:0/i-14:0/i-21:0) (SMP37601); De Novo Triacylglycerol Biosynthesis TG(8:0/i-14:0/i-22:0) (SMP37602); De Novo Triacylglycerol Biosynthesis TG(8:0/i-14:0/i-24:0) (SMP37603); De Novo Triacylglycerol Biosynthesis TG(8:0/i-15:0/10:0) (SMP37604); De Novo Triacylglycerol Biosynthesis TG(8:0/i-15:0/12:0) (SMP37605); De Novo Triacylglycerol Biosynthesis TG(8:0/i-15:0/13:0) (SMP37606); De Novo Triacylglycerol Biosynthesis TG(8:0/i-15:0/14:0) (SMP37607); De Novo Triacylglycerol Biosynthesis TG(8:0/i-15:0/15:0) (SMP37608); De Novo Triacylglycerol Biosynthesis TG(8:0/i-15:0/16:0) (SMP37609); De Novo Triacylglycerol Biosynthesis TG(8:0/i-15:0/17:0) (SMP37610); De Novo Triacylglycerol Biosynthesis TG(8:0/i-15:0/18:0) (SMP37611); De Novo Triacylglycerol Biosynthesis TG(8:0/i-15:0/19:0) (SMP37612); De Novo Triacylglycerol Biosynthesis TG(8:0/i-15:0/20:0) (SMP37613); De Novo Triacylglycerol Biosynthesis TG(8:0/i-15:0/21:0) (SMP37614); De Novo Triacylglycerol Biosynthesis TG(8:0/i-15:0/22:0) (SMP37615); De Novo Triacylglycerol Biosynthesis TG(8:0/i-15:0/a-13:0) (SMP37616); De Novo Triacylglycerol Biosynthesis TG(8:0/i-15:0/a-15:0) (SMP37617); De Novo Triacylglycerol Biosynthesis TG(8:0/i-15:0/a-17:0) (SMP37618); De Novo Triacylglycerol Biosynthesis TG(8:0/i-15:0/a-21:0) (SMP37619); De Novo Triacylglycerol Biosynthesis TG(8:0/i-15:0/a-25:0) (SMP37620); De Novo Triacylglycerol Biosynthesis TG(8:0/i-15:0/i-12:0) (SMP37621); De Novo Triacylglycerol Biosynthesis TG(8:0/i-15:0/i-13:0) (SMP37622); De Novo Triacylglycerol Biosynthesis TG(8:0/i-15:0/i-14:0) (SMP37623); De Novo Triacylglycerol Biosynthesis TG(8:0/i-15:0/i-15:0) (SMP37624); De Novo Triacylglycerol Biosynthesis TG(8:0/i-15:0/i-16:0) (SMP37625); De Novo Triacylglycerol Biosynthesis TG(8:0/i-15:0/i-17:0) (SMP37626); De Novo Triacylglycerol Biosynthesis TG(8:0/i-15:0/i-18:0) (SMP37627); De Novo Triacylglycerol Biosynthesis TG(8:0/i-15:0/i-19:0) (SMP37628); De Novo Triacylglycerol Biosynthesis TG(8:0/i-15:0/i-20:0) (SMP37629); De Novo Triacylglycerol Biosynthesis TG(8:0/i-15:0/i-21:0) (SMP37630); De Novo Triacylglycerol Biosynthesis TG(8:0/i-15:0/i-22:0) (SMP37631); De Novo Triacylglycerol Biosynthesis TG(8:0/i-15:0/i-24:0) (SMP37632); De Novo Triacylglycerol Biosynthesis TG(8:0/i-16:0/10:0) (SMP37633); De Novo Triacylglycerol Biosynthesis TG(8:0/i-16:0/12:0) (SMP37634); De Novo Triacylglycerol Biosynthesis TG(8:0/i-16:0/13:0) (SMP37635); De Novo Triacylglycerol Biosynthesis TG(8:0/i-16:0/14:0) (SMP37636); De Novo Triacylglycerol Biosynthesis TG(8:0/i-16:0/15:0) (SMP37637); De Novo Triacylglycerol Biosynthesis TG(8:0/i-16:0/16:0) (SMP37638); De Novo Triacylglycerol Biosynthesis TG(8:0/i-16:0/17:0) (SMP37639); De Novo Triacylglycerol Biosynthesis TG(8:0/i-16:0/18:0) (SMP37640); De Novo Triacylglycerol Biosynthesis TG(8:0/i-16:0/19:0) (SMP37641); De Novo Triacylglycerol Biosynthesis TG(8:0/i-16:0/20:0) (SMP37642); De Novo Triacylglycerol Biosynthesis TG(8:0/i-16:0/21:0) (SMP37643); De Novo Triacylglycerol Biosynthesis TG(8:0/i-16:0/22:0) (SMP37644); De Novo Triacylglycerol Biosynthesis TG(8:0/i-16:0/a-13:0) (SMP37645); De Novo Triacylglycerol Biosynthesis TG(8:0/i-16:0/a-15:0) (SMP37646); De Novo Triacylglycerol Biosynthesis TG(8:0/i-16:0/a-17:0) (SMP37647); De Novo Triacylglycerol Biosynthesis TG(8:0/i-16:0/a-21:0) (SMP37648); De Novo Triacylglycerol Biosynthesis TG(8:0/i-16:0/a-25:0) (SMP37649); De Novo Triacylglycerol Biosynthesis TG(8:0/i-16:0/i-12:0) (SMP37650); De Novo Triacylglycerol Biosynthesis TG(8:0/i-16:0/i-13:0) (SMP37651); De Novo Triacylglycerol Biosynthesis TG(8:0/i-16:0/i-14:0) (SMP37652); De Novo Triacylglycerol Biosynthesis TG(8:0/i-16:0/i-15:0) (SMP37653); De Novo Triacylglycerol Biosynthesis TG(8:0/i-16:0/i-16:0) (SMP37654); De Novo Triacylglycerol Biosynthesis TG(8:0/i-16:0/i-17:0) (SMP37655); De Novo Triacylglycerol Biosynthesis TG(8:0/i-16:0/i-18:0) (SMP37656); De Novo Triacylglycerol Biosynthesis TG(8:0/i-16:0/i-19:0) (SMP37657); De Novo Triacylglycerol Biosynthesis TG(8:0/i-16:0/i-20:0) (SMP37658); De Novo Triacylglycerol Biosynthesis TG(8:0/i-16:0/i-21:0) (SMP37659); De Novo Triacylglycerol Biosynthesis TG(8:0/i-16:0/i-22:0) (SMP37660); De Novo Triacylglycerol Biosynthesis TG(8:0/i-16:0/i-24:0) (SMP37661); De Novo Triacylglycerol Biosynthesis TG(8:0/i-17:0/10:0) (SMP37662); De Novo Triacylglycerol Biosynthesis TG(8:0/i-17:0/12:0) (SMP37663); De Novo Triacylglycerol Biosynthesis TG(8:0/i-17:0/13:0) (SMP37664); De Novo Triacylglycerol Biosynthesis TG(8:0/i-17:0/14:0) (SMP37665); De Novo Triacylglycerol Biosynthesis TG(8:0/i-17:0/15:0) (SMP37666); De Novo Triacylglycerol Biosynthesis TG(8:0/i-17:0/16:0) (SMP37667); De Novo Triacylglycerol Biosynthesis TG(8:0/i-17:0/17:0) (SMP37668); De Novo Triacylglycerol Biosynthesis TG(8:0/i-17:0/18:0) (SMP37669); De Novo Triacylglycerol Biosynthesis TG(8:0/i-17:0/19:0) (SMP37670); De Novo Triacylglycerol Biosynthesis TG(8:0/i-17:0/20:0) (SMP37671); De Novo Triacylglycerol Biosynthesis TG(8:0/i-17:0/21:0) (SMP37672); De Novo Triacylglycerol Biosynthesis TG(8:0/i-17:0/22:0) (SMP37673); De Novo Triacylglycerol Biosynthesis TG(8:0/i-17:0/a-13:0) (SMP37674); De Novo Triacylglycerol Biosynthesis TG(8:0/i-17:0/a-15:0) (SMP37675); De Novo Triacylglycerol Biosynthesis TG(8:0/i-17:0/a-17:0) (SMP37676); De Novo Triacylglycerol Biosynthesis TG(8:0/i-17:0/a-21:0) (SMP37677); De Novo Triacylglycerol Biosynthesis TG(8:0/i-17:0/a-25:0) (SMP37678); De Novo Triacylglycerol Biosynthesis TG(8:0/i-17:0/i-12:0) (SMP37679); De Novo Triacylglycerol Biosynthesis TG(8:0/i-17:0/i-13:0) (SMP37680); De Novo Triacylglycerol Biosynthesis TG(8:0/i-17:0/i-14:0) (SMP37681); De Novo Triacylglycerol Biosynthesis TG(8:0/i-17:0/i-15:0) (SMP37682); De Novo Triacylglycerol Biosynthesis TG(8:0/i-17:0/i-16:0) (SMP37683); De Novo Triacylglycerol Biosynthesis TG(8:0/i-17:0/i-17:0) (SMP37684); De Novo Triacylglycerol Biosynthesis TG(8:0/i-17:0/i-18:0) (SMP37685); De Novo Triacylglycerol Biosynthesis TG(8:0/i-17:0/i-19:0) (SMP37686); De Novo Triacylglycerol Biosynthesis TG(8:0/i-17:0/i-20:0) (SMP37687); De Novo Triacylglycerol Biosynthesis TG(8:0/i-17:0/i-21:0) (SMP37688); De Novo Triacylglycerol Biosynthesis TG(8:0/i-17:0/i-22:0) (SMP37689); De Novo Triacylglycerol Biosynthesis TG(8:0/i-17:0/i-24:0) (SMP37690); De Novo Triacylglycerol Biosynthesis TG(8:0/i-18:0/10:0) (SMP37691); De Novo Triacylglycerol Biosynthesis TG(8:0/i-18:0/12:0) (SMP37692); De Novo Triacylglycerol Biosynthesis TG(8:0/i-18:0/13:0) (SMP37693); De Novo Triacylglycerol Biosynthesis TG(8:0/i-18:0/14:0) (SMP37694); De Novo Triacylglycerol Biosynthesis TG(8:0/i-18:0/15:0) (SMP37695); De Novo Triacylglycerol Biosynthesis TG(8:0/i-18:0/16:0) (SMP37696); De Novo Triacylglycerol Biosynthesis TG(8:0/i-18:0/17:0) (SMP37697); De Novo Triacylglycerol Biosynthesis TG(8:0/i-18:0/18:0) (SMP37698); De Novo Triacylglycerol Biosynthesis TG(8:0/i-18:0/19:0) (SMP37699); De Novo Triacylglycerol Biosynthesis TG(8:0/i-18:0/20:0) (SMP37700); De Novo Triacylglycerol Biosynthesis TG(8:0/i-18:0/21:0) (SMP37701); De Novo Triacylglycerol Biosynthesis TG(8:0/i-18:0/22:0) (SMP37702); De Novo Triacylglycerol Biosynthesis TG(8:0/i-18:0/a-13:0) (SMP37703); De Novo Triacylglycerol Biosynthesis TG(8:0/i-18:0/a-15:0) (SMP37704); De Novo Triacylglycerol Biosynthesis TG(8:0/i-18:0/a-17:0) (SMP37705); De Novo Triacylglycerol Biosynthesis TG(8:0/i-18:0/a-21:0) (SMP37706); De Novo Triacylglycerol Biosynthesis TG(8:0/i-18:0/a-25:0) (SMP37707); De Novo Triacylglycerol Biosynthesis TG(8:0/i-18:0/i-12:0) (SMP37708); De Novo Triacylglycerol Biosynthesis TG(8:0/i-18:0/i-13:0) (SMP37709); De Novo Triacylglycerol Biosynthesis TG(8:0/i-18:0/i-14:0) (SMP37710); De Novo Triacylglycerol Biosynthesis TG(8:0/i-18:0/i-15:0) (SMP37711); De Novo Triacylglycerol Biosynthesis TG(8:0/i-18:0/i-16:0) (SMP37712); De Novo Triacylglycerol Biosynthesis TG(8:0/i-18:0/i-17:0) (SMP37713); De Novo Triacylglycerol Biosynthesis TG(8:0/i-18:0/i-18:0) (SMP37714); De Novo Triacylglycerol Biosynthesis TG(8:0/i-18:0/i-19:0) (SMP37715); De Novo Triacylglycerol Biosynthesis TG(8:0/i-18:0/i-20:0) (SMP37716); De Novo Triacylglycerol Biosynthesis TG(8:0/i-18:0/i-21:0) (SMP37717); De Novo Triacylglycerol Biosynthesis TG(8:0/i-18:0/i-22:0) (SMP37718); De Novo Triacylglycerol Biosynthesis TG(8:0/i-18:0/i-24:0) (SMP37719); De Novo Triacylglycerol Biosynthesis TG(8:0/i-19:0/10:0) (SMP37720); De Novo Triacylglycerol Biosynthesis TG(8:0/i-19:0/12:0) (SMP37721); De Novo Triacylglycerol Biosynthesis TG(8:0/i-19:0/13:0) (SMP37722); De Novo Triacylglycerol Biosynthesis TG(8:0/i-19:0/14:0) (SMP37723); De Novo Triacylglycerol Biosynthesis TG(8:0/i-19:0/15:0) (SMP37724); De Novo Triacylglycerol Biosynthesis TG(8:0/i-19:0/16:0) (SMP37725); De Novo Triacylglycerol Biosynthesis TG(8:0/i-19:0/17:0) (SMP37726); De Novo Triacylglycerol Biosynthesis TG(8:0/i-19:0/18:0) (SMP37727); De Novo Triacylglycerol Biosynthesis TG(8:0/i-19:0/19:0) (SMP37728); De Novo Triacylglycerol Biosynthesis TG(8:0/i-19:0/20:0) (SMP37729); De Novo Triacylglycerol Biosynthesis TG(8:0/i-19:0/21:0) (SMP37730); De Novo Triacylglycerol Biosynthesis TG(8:0/i-19:0/22:0) (SMP37731); De Novo Triacylglycerol Biosynthesis TG(8:0/i-19:0/a-13:0) (SMP37732); De Novo Triacylglycerol Biosynthesis TG(8:0/i-19:0/a-15:0) (SMP37733); De Novo Triacylglycerol Biosynthesis TG(8:0/i-19:0/a-17:0) (SMP37734); De Novo Triacylglycerol Biosynthesis TG(8:0/i-19:0/a-21:0) (SMP37735); De Novo Triacylglycerol Biosynthesis TG(8:0/i-19:0/a-25:0) (SMP37736); De Novo Triacylglycerol Biosynthesis TG(8:0/i-19:0/i-12:0) (SMP37737); De Novo Triacylglycerol Biosynthesis TG(8:0/i-19:0/i-13:0) (SMP37738); De Novo Triacylglycerol Biosynthesis TG(8:0/i-19:0/i-14:0) (SMP37739); De Novo Triacylglycerol Biosynthesis TG(8:0/i-19:0/i-15:0) (SMP37740); De Novo Triacylglycerol Biosynthesis TG(8:0/i-19:0/i-16:0) (SMP37741); De Novo Triacylglycerol Biosynthesis TG(8:0/i-19:0/i-17:0) (SMP37742); De Novo Triacylglycerol Biosynthesis TG(8:0/i-19:0/i-18:0) (SMP37743); De Novo Triacylglycerol Biosynthesis TG(8:0/i-19:0/i-19:0) (SMP37744); De Novo Triacylglycerol Biosynthesis TG(8:0/i-19:0/i-20:0) (SMP37745); De Novo Triacylglycerol Biosynthesis TG(8:0/i-19:0/i-21:0) (SMP37746); De Novo Triacylglycerol Biosynthesis TG(8:0/i-19:0/i-22:0) (SMP37747); De Novo Triacylglycerol Biosynthesis TG(8:0/i-19:0/i-24:0) (SMP37748); De Novo Triacylglycerol Biosynthesis TG(8:0/i-20:0/10:0) (SMP37749); De Novo Triacylglycerol Biosynthesis TG(8:0/i-20:0/12:0) (SMP37750); De Novo Triacylglycerol Biosynthesis TG(8:0/i-20:0/13:0) (SMP37751); De Novo Triacylglycerol Biosynthesis TG(8:0/i-20:0/14:0) (SMP37752); De Novo Triacylglycerol Biosynthesis TG(8:0/i-20:0/15:0) (SMP37753); De Novo Triacylglycerol Biosynthesis TG(8:0/i-20:0/16:0) (SMP37754); De Novo Triacylglycerol Biosynthesis TG(8:0/i-20:0/17:0) (SMP37755); De Novo Triacylglycerol Biosynthesis TG(8:0/i-20:0/18:0) (SMP37756); De Novo Triacylglycerol Biosynthesis TG(8:0/i-20:0/19:0) (SMP37757); De Novo Triacylglycerol Biosynthesis TG(8:0/i-20:0/20:0) (SMP37758); De Novo Triacylglycerol Biosynthesis TG(8:0/i-20:0/21:0) (SMP37759); De Novo Triacylglycerol Biosynthesis TG(8:0/i-20:0/22:0) (SMP37760); De Novo Triacylglycerol Biosynthesis TG(8:0/i-20:0/a-13:0) (SMP37761); De Novo Triacylglycerol Biosynthesis TG(8:0/i-20:0/a-15:0) (SMP37762); De Novo Triacylglycerol Biosynthesis TG(8:0/i-20:0/a-17:0) (SMP37763); De Novo Triacylglycerol Biosynthesis TG(8:0/i-20:0/a-21:0) (SMP37764); De Novo Triacylglycerol Biosynthesis TG(8:0/i-20:0/a-25:0) (SMP37765); De Novo Triacylglycerol Biosynthesis TG(8:0/i-20:0/i-12:0) (SMP37766); De Novo Triacylglycerol Biosynthesis TG(8:0/i-20:0/i-13:0) (SMP37767); De Novo Triacylglycerol Biosynthesis TG(8:0/i-20:0/i-14:0) (SMP37768); De Novo Triacylglycerol Biosynthesis TG(8:0/i-20:0/i-15:0) (SMP37769); De Novo Triacylglycerol Biosynthesis TG(8:0/i-20:0/i-16:0) (SMP37770); De Novo Triacylglycerol Biosynthesis TG(8:0/i-20:0/i-17:0) (SMP37771); De Novo Triacylglycerol Biosynthesis TG(8:0/i-20:0/i-18:0) (SMP37772); De Novo Triacylglycerol Biosynthesis TG(8:0/i-20:0/i-19:0) (SMP37773); De Novo Triacylglycerol Biosynthesis TG(8:0/i-20:0/i-20:0) (SMP37774); De Novo Triacylglycerol Biosynthesis TG(8:0/i-20:0/i-21:0) (SMP37775); De Novo Triacylglycerol Biosynthesis TG(8:0/i-20:0/i-22:0) (SMP37776); De Novo Triacylglycerol Biosynthesis TG(8:0/i-20:0/i-24:0) (SMP37777); De Novo Triacylglycerol Biosynthesis TG(8:0/i-21:0/10:0) (SMP37778); De Novo Triacylglycerol Biosynthesis TG(8:0/i-21:0/12:0) (SMP37779); De Novo Triacylglycerol Biosynthesis TG(8:0/i-21:0/13:0) (SMP37780); De Novo Triacylglycerol Biosynthesis TG(8:0/i-21:0/14:0) (SMP37781); De Novo Triacylglycerol Biosynthesis TG(8:0/i-21:0/15:0) (SMP37782); De Novo Triacylglycerol Biosynthesis TG(8:0/i-21:0/16:0) (SMP37783); De Novo Triacylglycerol Biosynthesis TG(8:0/i-21:0/17:0) (SMP37784); De Novo Triacylglycerol Biosynthesis TG(8:0/i-21:0/18:0) (SMP37785); De Novo Triacylglycerol Biosynthesis TG(8:0/i-21:0/19:0) (SMP37786); De Novo Triacylglycerol Biosynthesis TG(8:0/i-21:0/20:0) (SMP37787); De Novo Triacylglycerol Biosynthesis TG(8:0/i-21:0/21:0) (SMP37788); De Novo Triacylglycerol Biosynthesis TG(8:0/i-21:0/22:0) (SMP37789); De Novo Triacylglycerol Biosynthesis TG(8:0/i-21:0/a-13:0) (SMP37790); De Novo Triacylglycerol Biosynthesis TG(8:0/i-21:0/a-15:0) (SMP37791); De Novo Triacylglycerol Biosynthesis TG(8:0/i-21:0/a-17:0) (SMP37792); De Novo Triacylglycerol Biosynthesis TG(8:0/i-21:0/a-21:0) (SMP37793); De Novo Triacylglycerol Biosynthesis TG(8:0/i-21:0/a-25:0) (SMP37794); De Novo Triacylglycerol Biosynthesis TG(8:0/i-21:0/i-12:0) (SMP37795); De Novo Triacylglycerol Biosynthesis TG(8:0/i-21:0/i-13:0) (SMP37796); De Novo Triacylglycerol Biosynthesis TG(8:0/i-21:0/i-14:0) (SMP37797); De Novo Triacylglycerol Biosynthesis TG(8:0/i-21:0/i-15:0) (SMP37798); De Novo Triacylglycerol Biosynthesis TG(8:0/i-21:0/i-16:0) (SMP37799); De Novo Triacylglycerol Biosynthesis TG(8:0/i-21:0/i-17:0) (SMP37800); De Novo Triacylglycerol Biosynthesis TG(8:0/i-21:0/i-18:0) (SMP37801); De Novo Triacylglycerol Biosynthesis TG(8:0/i-21:0/i-19:0) (SMP37802); De Novo Triacylglycerol Biosynthesis TG(8:0/i-21:0/i-20:0) (SMP37803); De Novo Triacylglycerol Biosynthesis TG(8:0/i-21:0/i-21:0) (SMP37804); De Novo Triacylglycerol Biosynthesis TG(8:0/i-21:0/i-22:0) (SMP37805); De Novo Triacylglycerol Biosynthesis TG(8:0/i-21:0/i-24:0) (SMP37806); De Novo Triacylglycerol Biosynthesis TG(8:0/i-22:0/10:0) (SMP37807); De Novo Triacylglycerol Biosynthesis TG(8:0/i-22:0/12:0) (SMP37808); De Novo Triacylglycerol Biosynthesis TG(8:0/i-22:0/13:0) (SMP37809); De Novo Triacylglycerol Biosynthesis TG(8:0/i-22:0/14:0) (SMP37810); De Novo Triacylglycerol Biosynthesis TG(8:0/i-22:0/15:0) (SMP37811); De Novo Triacylglycerol Biosynthesis TG(8:0/i-22:0/16:0) (SMP37812); De Novo Triacylglycerol Biosynthesis TG(8:0/i-22:0/17:0) (SMP37813); De Novo Triacylglycerol Biosynthesis TG(8:0/i-22:0/18:0) (SMP37814); De Novo Triacylglycerol Biosynthesis TG(8:0/i-22:0/19:0) (SMP37815); De Novo Triacylglycerol Biosynthesis TG(8:0/i-22:0/20:0) (SMP37816); De Novo Triacylglycerol Biosynthesis TG(8:0/i-22:0/21:0) (SMP37817); De Novo Triacylglycerol Biosynthesis TG(8:0/i-22:0/22:0) (SMP37818); De Novo Triacylglycerol Biosynthesis TG(8:0/i-22:0/a-13:0) (SMP37819); De Novo Triacylglycerol Biosynthesis TG(8:0/i-22:0/a-15:0) (SMP37820); De Novo Triacylglycerol Biosynthesis TG(8:0/i-22:0/a-17:0) (SMP37821)